Pantothenate and CoA biosynthesis in Shewanella baltica OS678
Subsystem of KBase model GCF_000178875.2, a genome-scale metabolic model of Shewanella baltica OS678. It holds 12 reactions and 10 genes.
The model file names no subsystems; reactions are grouped by the subsystem or pathway that their identifiers have in BiGG, VMH, KEGG or MetaCyc, so a group may be only a fragment of its pathway.

reaction | equation | compartment | EC | gene rule | PMID
ATP:pantothenate 4'-phosphotransferase | ATP + PAN <-> ADP + H+ + 4-phosphopantothenate | cytosol | 2.7.1.33 | coaA | -
(R)-4'-Phosphopantothenate:L-cysteine ligase | CTP + L-Cysteine + 4-phosphopantothenate -> PPi + CMP + 2 H+ + (R)-4'-Phosphopantothenoyl-L-cysteine | cytosol | 6.3.2.5 | coaBC | -
N-[(R)-4'-Phosphopantothenoyl]-L-cysteine carboxy-lyase | H+ + (R)-4'-Phosphopantothenoyl-L-cysteine -> CO2 + Phosphopantetheine | cytosol | 4.1.1.36 | coaBC | -
ATP:pantetheine-4'-phosphate adenylyltransferase | ATP + Phosphopantetheine <-> PPi + Dephospho-CoA | cytosol | 2.7.7.3 | coaD | -
ATP:dephospho-CoA 3'-phosphotransferase | ATP + Dephospho-CoA -> ADP + CoA + H+ | cytosol | 2.7.1.24 | coaE | -
(R)-4'-Phosphopantothenate:L-cysteine ligase | ATP + L-Cysteine + 4-phosphopantothenate -> PPi + AMP + 2 H+ + (R)-4'-Phosphopantothenoyl-L-cysteine | cytosol | 6.3.2.5, 6.3.2.51 | coaBC | -
(R)-Pantoate:NADP+ 2-oxidoreductase | NADP + Pantoate <-> NADPH + H+ + 2-Dehydropantoate | cytosol | 1.1.1.169 | ilvC or SBAL678_RS42265 | -
5,10-Methylenetetrahydrofolate:3-methyl-2-oxobutanoate hydroxymethyltransferase | H2O + 3-Methyl-2-oxobutanoate + 5-10-Methylenetetrahydrofolate <-> Tetrahydrofolate + 2-Dehydropantoate | cytosol | 2.1.2.11 | panB and panB | -
2,3-Dihydroxy-3-methylbutanoate:NADP+ oxidoreductase (isomerizing) | NADPH + H+ + ALCTT <-> NADP + 2,3-Dihydroxy-isovalerate | cytosol | 1.1.1.86 | ilvC | -
2,3-Dihydroxy-3-methylbutanoate hydro-lyase | 2,3-Dihydroxy-isovalerate -> H2O + 3-Methyl-2-oxobutanoate | cytosol | 4.2.1.9 | ilvD | -
[Acyl-carrier-protein] 4'-pantetheine-phosphohydrolase | H2O + ACP -> 2 H+ + Phosphopantetheine + apo-ACP | cytosol | 3.1.4.14 | SBAL678_RS37865 | -
CoA:apo-[acyl-carrier-protein] pantetheinephosphotransferase | CoA + apo-ACP <-> Adenosine 3-5-bisphosphate + ACP | cytosol | 2.7.8.-, 2.7.8.7 | acpS | -